One subsystem of v4.1.2 (Halion1/dFBA-Y.lipo), a genome-scale metabolic model of Yarrowia lipolytica: 79 reactions and 17 genes.

1. acetyl-CoA C-acyltransferase (palmitoyl-CoA), EC 2.3.1.16
   3-oxooctadecanoyl-CoA + CoA -> acetyl-CoA + palmitoyl-CoA  (peroxisome)
   Genes: YALI0E18568g
   Note: Reaction included due to orthology and bidirectional BLAST with S. cerevisiae gene, added by getModelFromHomology

2. acyl-CoA oxidase (hexadecanoyl-CoA), EC 1.3.3.6
   oxygen + palmitoyl-CoA -> hexadec-2-enoyl-CoA + hydrogen peroxide  (peroxisome)
   Genes: YALI0D24750g

3. peroxisomal acyl-CoA thioesterase, EC 3.1.2.2
   H2O + palmitoyl-CoA -> CoA + H+ + palmitate  (peroxisome)
   Genes: YALI0F14729g
   Evidence: PMID 10092594
   Note: Reaction included due to orthology with S. cerevisiae gene, added by getModelFromHomology

4. acetyl-CoA C-acyltransferase (tetracosanoyl-CoA), EC 2.3.1.16
   3-oxohexacosanoyl-CoA + CoA -> acetyl-CoA + tetracosanoyl-CoA  (peroxisome)
   Genes: YALI0E18568g
   Note: Reaction included due to orthology and bidirectional BLAST with S. cerevisiae gene, added by getModelFromHomology

5. acyl-CoA oxidase (tetracosanoyl-CoA), EC 1.3.3.6
   oxygen + tetracosanoyl-CoA -> hydrogen peroxide + trans-tetracos-2-enoyl-CoA  (peroxisome)
   Genes: YALI0E32835g or YALI0E06567g or YALI0D24750g or YALI0C23859g or YALI0E27654g or YALI0F10857g
   Evidence: PMID 12697341
   Note: POX2, POX4, POX5

6. acetyl-CoA C-acyltransferase (myristoyl-CoA), EC 2.3.1.16
   3-oxopalmitoyl-CoA + CoA -> acetyl-CoA + myristoyl-CoA  (peroxisome)
   Genes: YALI0E18568g
   Note: Reaction included due to orthology and bidirectional BLAST with S. cerevisiae gene, added by getModelFromHomology

7. acyl-CoA oxidase (tetradecanoyl-CoA), EC 1.3.3.6
   myristoyl-CoA + oxygen -> hydrogen peroxide + trans-tetradec-2-enoyl-CoA  (peroxisome)
   Genes: YALI0D24750g

8. peroxisomal acyl-CoA thioesterase, EC 3.1.2.2
   H2O + myristoyl-CoA -> CoA + H+ + myristate  (peroxisome)
   Genes: YALI0F14729g
   Evidence: PMID 10092594
   Note: Reaction included due to orthology with S. cerevisiae gene, added by getModelFromHomology

9. acetyl-CoA C-acyltransferase (lauroyl-CoA), EC 2.3.1.16
   3-oxotetradecanoyl-CoA + CoA -> acetyl-CoA + lauroyl-CoA  (peroxisome)
   Genes: YALI0E18568g
   Note: Reaction included due to orthology and bidirectional BLAST with S. cerevisiae gene, added by getModelFromHomology

10. acyl-CoA oxidase (dodecanoyl-CoA), EC 1.3.3.6
   lauroyl-CoA + oxygen -> hydrogen peroxide + trans-dodec-2-enoyl-CoA  (peroxisome)
   Genes: YALI0D24750g

11. peroxisomal acyl-CoA thioesterase, EC 3.1.2.2
   H2O + lauroyl-CoA -> CoA + H+ + laurate  (peroxisome)
   Genes: YALI0F14729g
   Evidence: PMID 10092594
   Note: Reaction included due to orthology with S. cerevisiae gene, added by getModelFromHomology

12. acetyl-CoA C-acyltransferase (octanoyl-CoA), EC 2.3.1.16
   3-oxodecanoyl-CoA + CoA -> acetyl-CoA + octanoyl-CoA  (peroxisome)
   Genes: YALI0E18568g
   Note: Reaction included due to orthology and bidirectional BLAST with S. cerevisiae gene, added by getModelFromHomology

13. peroxisomal acyl-CoA thioesterase, EC 3.1.2.2
   H2O + octanoyl-CoA -> CoA + H+ + octanoate  (peroxisome)
   Genes: YALI0F14729g
   Evidence: PMID 10092594
   Note: Reaction included due to orthology with S. cerevisiae gene, added by getModelFromHomology

14. acyl-CoA oxidase (octanoyl-CoA), EC 1.3.3.6
   octanoyl-CoA + oxygen -> hydrogen peroxide + trans-oct-2-enoyl-CoA  (peroxisome)
   Genes: YALI0D24750g or YALI0D27654g or YALI0C23859g
   Evidence: PMID 12697341
   Note: POX3, POX4, POX5

15. acetyl-CoA C-acyltransferase (decanoyl-CoA), EC 2.3.1.16
   3-oxolauroyl-CoA + CoA -> acetyl-CoA + decanoyl-CoA  (peroxisome)
   Genes: YALI0E18568g
   Note: Reaction included due to orthology and bidirectional BLAST with S. cerevisiae gene, added by getModelFromHomology

16. acyl-CoA oxidase (decanoyl-CoA), EC 1.3.3.6
   decanoyl-CoA + oxygen -> hydrogen peroxide + trans-dec-2-enoyl-CoA  (peroxisome)
   Genes: YALI0D24750g

17. peroxisomal acyl-CoA thioesterase, EC 3.1.2.2
   decanoyl-CoA + H2O -> CoA + decanoate + H+  (peroxisome)
   Genes: YALI0F14729g
   Evidence: PMID 10092594
   Note: Reaction included due to orthology with S. cerevisiae gene, added by getModelFromHomology

18. acyl-CoA oxidase (hexacosanoyl-CoA), EC 1.3.3.6
   hexacosanoyl-CoA + oxygen -> hydrogen peroxide + trans-hexacos-2-enoyl-CoA  (peroxisome)
   Genes: YALI0D24750g

19. 3-oxoacyl-ACP reductase (3-hydroxybutanoyl-ACP), EC 1.1.1.100
   H+ + NADPH + acetoacetyl-ACP -> NADP(+) + 3-hydroxybutanoyl-ACP  (mitochondrion)
   Genes: YALI0C19965g or YALI0D05929g or YALI0F29975g
   Evidence: PMID 9388293
   Note: Reaction included due to orthology with S. cerevisiae gene, added by getModelFromHomology

20. 3-oxoacyl-ACP reductase (3-hydroxyhexanoyl-ACP), EC 1.1.1.100
   H+ + NADPH + 3-oxo-hexanoyl-ACP -> NADP(+) + 3-hydroxyhexanoyl-ACP  (mitochondrion)
   Genes: YALI0C19965g or YALI0D05929g or YALI0F29975g
   Evidence: PMID 9388293
   Note: Reaction included due to orthology with S. cerevisiae gene, added by getModelFromHomology

21. 3-oxoacyl-ACP reductase (3-hydroxyoctanoyl-ACP), EC 1.1.1.100
   H+ + NADPH + 3-oxo-octanoyl-ACP -> NADP(+) + 3-hydroxyoctanoyl-ACP  (mitochondrion)
   Genes: YALI0C19965g or YALI0D05929g or YALI0F29975g
   Evidence: PMID 9388293
   Note: Reaction included due to orthology with S. cerevisiae gene, added by getModelFromHomology

22. elongase I (3-oxotetradecanoyl-CoA), EC 2.3.1.199
   lauroyl-CoA + malonyl-CoA + H+ -> CO2 + CoA + 3-oxotetradecanoyl-CoA  (endoplasmic reticulum membrane)
   Genes: YALI0B20196g
   Evidence: PMID 22345606
   Note: Reaction included due to bidirectional BLAST with S. cerevisiae gene, added by getModelFromHomology

23. B-ketoacyl-CoA reductase ((S)-3-hydroxytetradecanoyl-CoA), EC 1.1.1.330
   H+ + 3-oxotetradecanoyl-CoA + NADPH -> NADP(+) + (S)-3-hydroxytetradecanoyl-CoA  (endoplasmic reticulum membrane)
   Genes: YALI0A06787g
   Evidence: PMID 22345606
   Note: Reaction included due to orthology and bidirectional BLAST with S. cerevisiae gene, added by getModelFromHomology

24. B-hydroxyacyl-CoA dehydratase (trans-tetradec-2-enoyl-CoA), EC 4.2.1.134
   (S)-3-hydroxytetradecanoyl-CoA <-> H2O + trans-tetradec-2-enoyl-CoA  (endoplasmic reticulum membrane)
   Genes: YALI0F11935g
   Evidence: PMID 22345606
   Note: Reaction included due to orthology with S. cerevisiae gene, added by getModelFromHomology

25. trans-2-enoyl-CoA reductase (n-C14:0CoA), EC 1.3.1.93
   H+ + NADPH + trans-tetradec-2-enoyl-CoA -> myristoyl-CoA + NADP(+)  (endoplasmic reticulum membrane)
   Genes: YALI0A04983g
   Evidence: PMID 22345606
   Note: Reaction included due to orthology with S. cerevisiae gene, added by getModelFromHomology

26. elongase I (3-oxopalmitoyl-CoA), EC 2.3.1.199
   malonyl-CoA + H+ + myristoyl-CoA -> CO2 + CoA + 3-oxopalmitoyl-CoA  (endoplasmic reticulum membrane)
   Genes: YALI0B20196g
   Evidence: PMID 22345606
   Note: Reaction included due to bidirectional BLAST with S. cerevisiae gene, added by getModelFromHomology

27. B-ketoacyl-CoA reductase ((S)-3-hydroxypalmitoyl-CoA), EC 1.1.1.330
   H+ + 3-oxopalmitoyl-CoA + NADPH -> NADP(+) + (S)-3-hydroxypalmitoyl-CoA  (endoplasmic reticulum membrane)
   Genes: YALI0A06787g
   Evidence: PMID 22345606
   Note: Reaction included due to orthology and bidirectional BLAST with S. cerevisiae gene, added by getModelFromHomology

28. B-hydroxyacyl-CoA dehydratase (trans-hexadec-2-enoyl-CoA), EC 4.2.1.134
   (S)-3-hydroxypalmitoyl-CoA <-> H2O + trans-hexadec-2-enoyl-CoA  (endoplasmic reticulum membrane)
   Genes: YALI0F11935g
   Evidence: PMID 22345606
   Note: Reaction included due to orthology with S. cerevisiae gene, added by getModelFromHomology

29. trans-2-enoyl-CoA reductase (n-C16:0CoA), EC 1.3.1.93
   H+ + NADPH + trans-hexadec-2-enoyl-CoA -> palmitoyl-CoA + NADP(+)  (endoplasmic reticulum membrane)
   Genes: YALI0A04983g
   Evidence: PMID 22345606
   Note: Reaction included due to orthology with S. cerevisiae gene, added by getModelFromHomology

30. elongase II (3-oxooctadecanoyl-CoA), EC 2.3.1.199
   malonyl-CoA + H+ + palmitoyl-CoA -> CO2 + CoA + 3-oxooctadecanoyl-CoA  (endoplasmic reticulum membrane)
   Genes: YALI0B20196g
   Evidence: PMID 22345606
   Note: Reaction included due to bidirectional BLAST with S. cerevisiae gene, added by getModelFromHomology

31. B-ketoacyl-CoA reductase (3-hydroxyoctadecanoyl-CoA), EC 1.1.1.330
   H+ + 3-oxooctadecanoyl-CoA + NADPH -> NADP(+) + 3-hydroxyoctadecanoyl-CoA  (endoplasmic reticulum membrane)
   Genes: YALI0A06787g
   Evidence: PMID 22345606
   Note: Reaction included due to orthology and bidirectional BLAST with S. cerevisiae gene, added by getModelFromHomology

32. B-hydroxyacyl-CoA dehydratase (trans-octadec-2-enoyl-CoA), EC 4.2.1.134
   3-hydroxyoctadecanoyl-CoA <-> H2O + trans-octadec-2-enoyl-CoA  (endoplasmic reticulum membrane)
   Genes: YALI0F11935g
   Evidence: PMID 22345606
   Note: Reaction included due to orthology with S. cerevisiae gene, added by getModelFromHomology

33. trans-2-enoyl-CoA reductase (n-C18:0CoA), EC 1.3.1.93
   H+ + NADPH + trans-octadec-2-enoyl-CoA -> stearoyl-CoA + NADP(+)  (endoplasmic reticulum membrane)
   Genes: YALI0A04983g
   Evidence: PMID 22345606
   Note: Reaction included due to orthology with S. cerevisiae gene, added by getModelFromHomology

34. elongase II or III (3-oxoicosanoyl-CoA), EC 2.3.1.199
   malonyl-CoA + H+ + stearoyl-CoA -> CO2 + CoA + 3-oxoicosanoyl-CoA  (endoplasmic reticulum membrane)
   Genes: YALI0B20196g
   Evidence: PMID 22345606
   Note: Reaction included due to orthology and bidirectional BLAST with S. cerevisiae gene, added by getModelFromHomology

35. B-ketoacyl-CoA reductase (3-hydroxyicosanoyl-CoA), EC 1.1.1.330
   H+ + 3-oxoicosanoyl-CoA + NADPH -> NADP(+) + 3-hydroxyicosanoyl-CoA  (endoplasmic reticulum membrane)
   Genes: YALI0A06787g
   Evidence: PMID 22345606
   Note: Reaction included due to orthology and bidirectional BLAST with S. cerevisiae gene, added by getModelFromHomology

36. B-hydroxyacyl-CoA dehydratase (trans-icos-2-enoyl-CoA), EC 4.2.1.134
   3-hydroxyicosanoyl-CoA <-> H2O + trans-icos-2-enoyl-CoA  (endoplasmic reticulum membrane)
   Genes: YALI0F11935g
   Evidence: PMID 22345606
   Note: Reaction included due to orthology with S. cerevisiae gene, added by getModelFromHomology

37. trans-2-enoyl-CoA reductase (n-C20:0CoA), EC 1.3.1.93
   H+ + NADPH + trans-icos-2-enoyl-CoA -> icosanoyl-CoA + NADP(+)  (endoplasmic reticulum membrane)
   Genes: YALI0A04983g
   Evidence: PMID 22345606
   Note: Reaction included due to orthology with S. cerevisiae gene, added by getModelFromHomology

38. elongase II or III (3-oxodocosanoyl-CoA), EC 2.3.1.199
   malonyl-CoA + H+ + icosanoyl-CoA -> CO2 + CoA + 3-oxodocosanoyl-CoA  (endoplasmic reticulum membrane)
   Genes: YALI0B20196g
   Evidence: PMID 22345606
   Note: Reaction included due to orthology and bidirectional BLAST with S. cerevisiae gene, added by getModelFromHomology

39. B-ketoacyl-CoA reductase (3-hydroxydocosanoyl-CoA), EC 1.1.1.330
   H+ + 3-oxodocosanoyl-CoA + NADPH -> NADP(+) + 3-hydroxydocosanoyl-CoA  (endoplasmic reticulum membrane)
   Genes: YALI0A06787g
   Evidence: PMID 22345606
   Note: Reaction included due to orthology and bidirectional BLAST with S. cerevisiae gene, added by getModelFromHomology

40. B-hydroxyacyl-CoA dehydratase (trans-docos-2-enoyl-CoA), EC 4.2.1.134
   3-hydroxydocosanoyl-CoA <-> H2O + trans-docos-2-enoyl-CoA  (endoplasmic reticulum membrane)
   Genes: YALI0F11935g
   Evidence: PMID 22345606
   Note: Reaction included due to orthology with S. cerevisiae gene, added by getModelFromHomology

41. trans-2-enoyl-CoA reductase (n-C22:0CoA), EC 1.3.1.93
   H+ + NADPH + trans-docos-2-enoyl-CoA -> docosanoyl-CoA + NADP(+)  (endoplasmic reticulum membrane)
   Genes: YALI0A04983g
   Evidence: PMID 22345606
   Note: Reaction included due to orthology with S. cerevisiae gene, added by getModelFromHomology

42. elongase II or III (3-oxotetracosanoyl-CoA), EC 2.3.1.199
   malonyl-CoA + H+ + docosanoyl-CoA -> CO2 + CoA + 3-oxotetracosanoyl-CoA  (endoplasmic reticulum membrane)
   Genes: YALI0B20196g
   Evidence: PMID 22345606
   Note: Reaction included due to orthology and bidirectional BLAST with S. cerevisiae gene, added by getModelFromHomology

43. B-ketoacyl-CoA reductase (3-hydroxytetracosanoyl-CoA), EC 1.1.1.330
   H+ + 3-oxotetracosanoyl-CoA + NADPH -> NADP(+) + 3-hydroxytetracosanoyl-CoA  (endoplasmic reticulum membrane)
   Genes: YALI0A06787g
   Evidence: PMID 22345606
   Note: Reaction included due to orthology and bidirectional BLAST with S. cerevisiae gene, added by getModelFromHomology

44. B-hydroxyacyl-CoA dehydratase (trans-tetracos-2-enoyl-CoA), EC 4.2.1.134
   3-hydroxytetracosanoyl-CoA <-> H2O + trans-tetracos-2-enoyl-CoA  (endoplasmic reticulum membrane)
   Genes: YALI0F11935g
   Evidence: PMID 22345606
   Note: Reaction included due to orthology with S. cerevisiae gene, added by getModelFromHomology

45. trans-2-enoyl-CoA reductase (n-C24:0CoA), EC 1.3.1.93
   H+ + NADPH + trans-tetracos-2-enoyl-CoA -> tetracosanoyl-CoA + NADP(+)  (endoplasmic reticulum membrane)
   Genes: YALI0A04983g
   Evidence: PMID 22345606
   Note: Reaction included due to orthology with S. cerevisiae gene, added by getModelFromHomology

46. elongase III (3-oxohexacosanoyl-CoA), EC 2.3.1.199
   malonyl-CoA + H+ + tetracosanoyl-CoA -> CO2 + CoA + 3-oxohexacosanoyl-CoA  (endoplasmic reticulum membrane)
   Genes: YALI0B20196g
   Evidence: PMID 22345606
   Note: Reaction included due to orthology and bidirectional BLAST with S. cerevisiae gene, added by getModelFromHomology

47. B-ketoacyl-CoA reductase ((S)-3-hydroxyhexacosanoyl-CoA), EC 1.1.1.330
   H+ + 3-oxohexacosanoyl-CoA + NADPH -> NADP(+) + (S)-3-hydroxyhexacosanoyl-CoA  (endoplasmic reticulum membrane)
   Genes: YALI0A06787g
   Evidence: PMID 22345606
   Note: Reaction included due to orthology and bidirectional BLAST with S. cerevisiae gene, added by getModelFromHomology

48. B-hydroxyacyl-CoA dehydratase (trans-hexacos-2-enoyl-CoA), EC 4.2.1.134
   (S)-3-hydroxyhexacosanoyl-CoA <-> H2O + trans-hexacos-2-enoyl-CoA  (endoplasmic reticulum membrane)
   Genes: YALI0F11935g
   Evidence: PMID 22345606
   Note: Reaction included due to orthology with S. cerevisiae gene, added by getModelFromHomology

49. trans-2-enoyl-CoA reductase (n-C26:0CoA), EC 1.3.1.93
   H+ + NADPH + trans-hexacos-2-enoyl-CoA -> NADP(+) + hexacosanoyl-CoA  (endoplasmic reticulum membrane)
   Genes: YALI0A04983g
   Evidence: PMID 22345606
   Note: Reaction included due to orthology with S. cerevisiae gene, added by getModelFromHomology

50. stearoyl-CoA desaturase (n-C18:0CoA - n-C18:1CoA), ER membrane, EC 1.14.19.1
   H+ + stearoyl-CoA + oxygen + NADH -> 2 H2O + NAD + oleoyl-CoA  (endoplasmic reticulum membrane)
   Genes: YALI0C05951g
   Evidence: PMID 22345606
   Note: Reaction included due to orthology and bidirectional BLAST with S. cerevisiae gene, added by getModelFromHomology

51. palmitoyl-CoA desaturase (n-C16:0CoA - n-C16:1CoA), ER membrane, EC 1.14.19.1
   H+ + palmitoyl-CoA + oxygen + NADH -> 2 H2O + palmitoleoyl-CoA + NAD  (endoplasmic reticulum membrane)
   Genes: YALI0C05951g
   Evidence: PMID 22345606
   Note: Reaction included due to orthology and bidirectional BLAST with S. cerevisiae gene, added by getModelFromHomology

52. peroxisomal acyl-CoA thioesterase (16:1), EC 3.1.2.2
   H2O + palmitoleoyl-CoA -> CoA + H+ + palmitoleate  (peroxisome)
   Genes: YALI0F14729g
   Evidence: PMID 16490786
   Note: Reaction included due to orthology with S. cerevisiae gene, added by getModelFromHomology

53. peroxisomal acyl-CoA thioesterase (18:1), EC 3.1.2.2
   H2O + oleoyl-CoA -> CoA + H+ + oleate  (peroxisome)
   Genes: YALI0F14729g
   Evidence: PMID 16490786
   Note: Reaction included due to orthology with S. cerevisiae gene, added by getModelFromHomology

54. acyl-CoA oxidase (palmitoleoyl-CoA), EC 1.3.3.6
   oxygen + palmitoleoyl-CoA -> hydrogen peroxide + trans-2,cis-9-hexadecadienoyl-CoA  (peroxisome)
   Genes: YALI0E32835g or YALI0E06567g or YALI0D24750g or YALI0C23859g or YALI0E27654g or YALI0F10857g
   Evidence: PMID 12697341
   Note: POX2, POX4, POX5

55. acyl-CoA oxidase (oleoyl-CoA), EC 1.3.3.6
   oleoyl-CoA + oxygen -> hydrogen peroxide + trans-2,cis-9-octadecadienoyl-CoA  (peroxisome)
   Genes: YALI0E32835g or YALI0E06567g or YALI0D24750g or YALI0C23859g or YALI0E27654g or YALI0F10857g
   Evidence: PMID 12697341
   Note: POX2, POX4, POX5

56. acetyl-CoA C-acyltransferase (acetyl-CoA), EC 2.3.1.16
   CoA + acetoacetyl-CoA -> 2 acetyl-CoA  (peroxisome)
   Genes: YALI0E18568g
   Evidence: PMID 12697341
   Note: Reaction included due to orthology and bidirectional BLAST with S. cerevisiae gene, added by getModelFromHomology

57. acetyl-CoA C-acyltransferase (butanoyl-CoA), EC 2.3.1.16
   CoA + 3-oxohexanoyl-CoA -> acetyl-CoA + butanoyl-CoA  (peroxisome)
   Genes: YALI0E18568g
   Evidence: PMID 12697341
   Note: Reaction included due to orthology and bidirectional BLAST with S. cerevisiae gene, added by getModelFromHomology

58. peroxisomal acyl-CoA thioesterase (4:0), EC 3.1.2.2
   H2O + butanoyl-CoA -> CoA + H+ + butyrate  (peroxisome)
   Genes: YALI0F14729g
   Evidence: PMID 16490786
   Note: Reaction included due to orthology with S. cerevisiae gene, added by getModelFromHomology

59. acyl-CoA oxidase (butanoyl-CoA), EC 1.3.3.6
   oxygen + butanoyl-CoA -> hydrogen peroxide + trans-but-2-enoyl-CoA  (peroxisome)
   Genes: YALI0D24750g or YALI0D27654g or YALI0C23859g
   Evidence: PMID 12697341
   Note: POX3, POX4, POX5

60. acetyl-CoA C-acyltransferase (hexanoyl-CoA), EC 2.3.1.16
   CoA + 3-oxooctanoyl-CoA -> acetyl-CoA + hexanoyl-CoA  (peroxisome)
   Genes: YALI0E18568g
   Evidence: PMID 12697341
   Note: Reaction included due to orthology and bidirectional BLAST with S. cerevisiae gene, added by getModelFromHomology

61. peroxisomal acyl-CoA thioesterase (6:0), EC 3.1.2.2
   H2O + hexanoyl-CoA -> CoA + H+ + hexanoate  (peroxisome)
   Genes: YALI0F14729g
   Evidence: PMID 16490786
   Note: Reaction included due to orthology with S. cerevisiae gene, added by getModelFromHomology

62. acyl-CoA oxidase (hexanoyl-CoA), EC 1.3.3.6
   oxygen + hexanoyl-CoA -> hydrogen peroxide + trans-hex-2-enoyl-CoA  (peroxisome)
   Genes: YALI0D24750g or YALI0D27654g or YALI0C23859g
   Evidence: PMID 12697341
   Note: POX3, POX4, POX5

63. acetyl-CoA C-acyltransferase (stearoyl-CoA), EC 2.3.1.16
   CoA + 3-oxoicosanoyl-CoA -> acetyl-CoA + stearoyl-CoA  (peroxisome)
   Genes: YALI0E18568g
   Evidence: PMID 12697341
   Note: Reaction included due to orthology and bidirectional BLAST with S. cerevisiae gene, added by getModelFromHomology

64. acyl-CoA oxidase (octadecanoyl-CoA), EC 1.3.3.6
   oxygen + stearoyl-CoA -> hydrogen peroxide + trans-octadec-2-enoyl-CoA  (peroxisome)
   Genes: YALI0D24750g

65. peroxisomal acyl-CoA thioesterase, EC 3.1.2.2
   H2O + stearoyl-CoA -> CoA + H+ + stearate  (peroxisome)
   Genes: YALI0F14729g
   Evidence: PMID 10092594
   Note: Reaction included due to orthology with S. cerevisiae gene, added by getModelFromHomology

66. acetyl-CoA C-acyltransferase (icosanoyl-CoA), EC 2.3.1.16
   CoA + 3-oxodocosanoyl-CoA -> acetyl-CoA + icosanoyl-CoA  (peroxisome)
   Genes: YALI0E18568g
   Evidence: PMID 12697341
   Note: Reaction included due to orthology and bidirectional BLAST with S. cerevisiae gene, added by getModelFromHomology

67. acyl-CoA oxidase (icosanoyl-CoA), EC 1.3.3.6
   oxygen + icosanoyl-CoA -> hydrogen peroxide + trans-icos-2-enoyl-CoA  (peroxisome)
   Genes: YALI0E32835g or YALI0E06567g or YALI0D24750g or YALI0C23859g or YALI0E27654g or YALI0F10857g
   Evidence: PMID 12697341
   Note: POX2, POX4, POX5

68. acetyl-CoA C-acyltransferase (docosanoyl-CoA), EC 2.3.1.16
   CoA + 3-oxotetracosanoyl-CoA -> acetyl-CoA + docosanoyl-CoA  (peroxisome)
   Genes: YALI0E18568g
   Evidence: PMID 12697341
   Note: Reaction included due to orthology and bidirectional BLAST with S. cerevisiae gene, added by getModelFromHomology

69. acyl-CoA oxidase (docosanoyl-CoA), EC 1.3.3.6
   oxygen + docosanoyl-CoA -> hydrogen peroxide + trans-docos-2-enoyl-CoA  (peroxisome)
   Genes: YALI0E32835g or YALI0E06567g or YALI0D24750g or YALI0C23859g or YALI0E27654g or YALI0F10857g
   Evidence: PMID 12697341
   Note: POX2, POX4, POX5

70. acetyl-CoA C-acyltransferase (cis-tetradec-7-enoyl-CoA), EC 2.3.1.16
   CoA + 3-oxo-cis-hexadec-9-enoyl-CoA -> acetyl-CoA + cis-tetradec-7-enoyl-CoA  (peroxisome)
   Genes: YALI0E18568g
   Evidence: PMID 12697341
   Note: Reaction included due to orthology and bidirectional BLAST with S. cerevisiae gene, added by getModelFromHomology

71. acyl-CoA oxidase (cis-tetradec-7-enoyl-CoA), EC 1.3.3.6
   oxygen + cis-tetradec-7-enoyl-CoA -> hydrogen peroxide + trans-2,cis-7-tetradecadienoyl-CoA  (peroxisome)
   Genes: YALI0E32835g or YALI0E06567g or YALI0D24750g or YALI0C23859g or YALI0E27654g or YALI0F10857g
   Evidence: PMID 12697341
   Note: POX2, POX4, POX5

72. acetyl-CoA C-acyltransferase (cis-dodec-5-enoyl-CoA), EC 2.3.1.16
   CoA + 3-oxo-cis-tetradec-7-enoyl-CoA -> acetyl-CoA + cis-dodec-5-enoyl-CoA  (peroxisome)
   Genes: YALI0E18568g
   Evidence: PMID 12697341
   Note: Reaction included due to orthology and bidirectional BLAST with S. cerevisiae gene, added by getModelFromHomology

73. acyl-CoA oxidase (cis-dodec-5-enoyl-CoA), EC 1.3.3.6
   oxygen + cis-dodec-5-enoyl-CoA -> hydrogen peroxide + trans-2,cis-5-dodecadienoyl-CoA  (peroxisome)
   Genes: YALI0E32835g or YALI0E06567g or YALI0D24750g or YALI0C23859g or YALI0E27654g or YALI0F10857g
   Evidence: PMID 12697341
   Note: POX2, POX4, POX5

74. acetyl-CoA C-acyltransferase (cis-dec-3-enoyl-CoA), EC 2.3.1.16
   CoA + 3-oxo-cis-dodec-5-enoyl-CoA -> acetyl-CoA + cis-dec-3-enoyl-CoA  (peroxisome)
   Genes: YALI0E18568g
   Evidence: PMID 12697341
   Note: Reaction included due to orthology and bidirectional BLAST with S. cerevisiae gene, added by getModelFromHomology

75. acetyl-CoA C-acyltransferase (cis-hexadec-7-enoyl-CoA), EC 2.3.1.16
   CoA + 3-oxo-cis-octadec-9-enoyl-CoA -> acetyl-CoA + cis-hexadec-7-enoyl-CoA  (peroxisome)
   Genes: YALI0E18568g
   Evidence: PMID 12697341
   Note: Reaction included due to orthology and bidirectional BLAST with S. cerevisiae gene, added by getModelFromHomology

76. acyl-CoA oxidase (cis-hexadec-7-enoyl-CoA), EC 1.3.3.6
   oxygen + cis-hexadec-7-enoyl-CoA -> hydrogen peroxide + trans-2,cis-7-hexadecadienoyl-CoA  (peroxisome)
   Genes: YALI0E32835g or YALI0E06567g or YALI0D24750g or YALI0C23859g or YALI0E27654g or YALI0F10857g
   Evidence: PMID 12697341
   Note: POX2, POX4, POX5

77. acetyl-CoA C-acyltransferase (cis-tetradec-5-enoyl-CoA), EC 2.3.1.16
   CoA + 3-oxo-cis-hexadec-7-enoyl-CoA -> acetyl-CoA + cis-tetradec-5-enoyl-CoA  (peroxisome)
   Genes: YALI0E18568g
   Evidence: PMID 12697341
   Note: Reaction included due to orthology and bidirectional BLAST with S. cerevisiae gene, added by getModelFromHomology

78. acyl-CoA oxidase (cis-tetradec-5-enoyl-CoA), EC 1.3.3.6
   oxygen + cis-tetradec-5-enoyl-CoA -> hydrogen peroxide + trans-2,cis-5-tetradecadienoyl-CoA  (peroxisome)
   Genes: YALI0E32835g or YALI0E06567g or YALI0D24750g or YALI0C23859g or YALI0E27654g or YALI0F10857g
   Evidence: PMID 12697341
   Note: POX2, POX4, POX5

79. acetyl-CoA C-acyltransferase (cis-dodec-3-enoyl-CoA), EC 2.3.1.16
   CoA + 3-oxo-cis-tetradec-5-enoyl-CoA -> acetyl-CoA + cis-dodec-3-enoyl-CoA  (peroxisome)
   Genes: YALI0E18568g
   Evidence: PMID 12697341
   Note: Reaction included due to orthology and bidirectional BLAST with S. cerevisiae gene, added by getModelFromHomology

Subsystem: Biosynthesis of unsaturated fatty acids